blankName (saracardoso/Metabolic_Models): Fatty acid oxidation (part 3 of 3)
Organism: Homo sapiens
455 reactions and 65 genes.

- (5Z,8Z,11Z,14Z,17Z)-eicosapentaenoyl-CoA + H+ + malonyl-CoA → CO2 + CoA + 3-oxo-docosa-7,10,13,16,19-all-cis-pentaenoyl-CoA in the endoplasmic reticulum. RE3120R (EC 1.2.1.48), encoded by ELOVL5 or ELOVL1 or ELOVL6 or ELOVL2. PMID 10970790.
- H+ + NADPH + 3-oxo-docosa-7,10,13,16,19-all-cis-pentaenoyl-CoA ⇌ NADP+ + 3(S)-hydroxy-docosa-7,10,13,16,19-all-cis-pentaenoyl-CoA in the endoplasmic reticulum. RE3121R (EC 6.2.1.24), encoded by ELOVL1. PMID 10970790.
- 3(S)-hydroxy-docosa-7,10,13,16,19-all-cis-pentaenoyl-CoA ⇌ H2O + 2-trans-7,10,13,16,19-all-cis-docosahexaenoyl-CoA in the endoplasmic reticulum. RE3122R (EC 1.2.1.48), encoded by ELOVL1. PMID 10970790.
- H+ + NADPH + 2-trans-7,10,13,16,19-all-cis-docosahexaenoyl-CoA ⇌ (7Z,10Z,13Z,16Z,19Z)-docosapentaenoyl-CoA + NADP+ in the endoplasmic reticulum. RE3119R (EC 1.14.11.18), encoded by ELOVL1. PMID 10970790.
- (4Z,7Z,10Z,13Z,16Z,19Z)-docosahexaenoyl-CoA + 3 H+ + NADPH → (7Z,10Z,13Z,16Z)-docosatetraenoyl-CoA + NADP+ in the cytosol. RE3147C, no gene assigned. PMID 10970790. Closed in the default model.
- (7Z,10Z,13Z,16Z)-docosatetraenoyl-CoA + malonyl-CoA → 3-oxo-tetracosa-9,12,15,18,21-all-cis-pentaenoyl-CoA + CO2 + CoA + H+ in the cytosol. RE3148C, encoded by ELOVL5 or ELOVL4 or ELOVL6 or ELOVL2. PMID 10970790.
- (4Z,7Z,10Z,13Z,16Z,19Z)-docosahexaenoyl-CoA + 3 H+ + NADPH ⇌ (7Z,10Z,13Z,16Z)-docosatetraenoyl-CoA + NADP+ in the endoplasmic reticulum. RE3147R, encoded by ELOVL1. PMID 10970790.
- H+ + linoleoyl-CoA + malonyl-CoA → CO2 + CoA + 3-oxoeicosa-cis,cis-11,14-dienoyl-CoA in the endoplasmic reticulum. RE3161R, encoded by ELOVL5 or ELOVL1 or ELOVL6 or ELOVL2. PMID 10970790.
- H+ + NADPH + 3-oxoeicosa-cis,cis-11,14-dienoyl-CoA ⇌ NADP+ + (3S)-hydroxy-eicosa-cis,cis-11,14-dienoyl-CoA in the endoplasmic reticulum. RE3162R, encoded by ELOVL1. PMID 10970790.
- (3S)-hydroxy-eicosa-cis,cis-11,14-dienoyl-CoA ⇌ H2O + trans,cis,cis-2,11,14-eicosatrienoyl-CoA in the endoplasmic reticulum. RE3163R, encoded by ELOVL1. PMID 10970790.
- H+ + NADPH + trans,cis,cis-2,11,14-eicosatrienoyl-CoA ⇌ (11Z,14Z)-eicosadienoyl-CoA + NADP+ in the endoplasmic reticulum. RE3164R, encoded by ELOVL1. PMID 10970790.
- dihomo-gamma-linolenoyl-CoA + H+ + malonyl-CoA → CO2 + CoA + 3-oxo-docosa-cis,cis,cis-10,13,16-trienoyl-CoA in the endoplasmic reticulum. RE3165R, encoded by ELOVL5 or ELOVL1 or ELOVL6 or ELOVL2. PMID 10970790.
- H+ + NADPH + 3-oxo-docosa-cis,cis,cis-10,13,16-trienoyl-CoA ⇌ NADP+ + 3(S)-hydroxy-10,13,16-all-cis-docosatrienoyl-CoA in the endoplasmic reticulum. RE3166R (EC 6.2.1.3), encoded by ELOVL1. PMID 10970790.
- 3(S)-hydroxy-10,13,16-all-cis-docosatrienoyl-CoA ⇌ H2O + trans,cis,cis,cis-2,10,13,16-docosatetraenoyl-CoA in the endoplasmic reticulum. RE3167R (EC 1.3.1.70), encoded by ELOVL1. PMID 10970790.
- H+ + NADPH + trans,cis,cis,cis-2,10,13,16-docosatetraenoyl-CoA ⇌ 10,13,16-docosatrienoyl-CoA + NADP+ in the endoplasmic reticulum. RE3168R (EC 2.3.1.16), encoded by ELOVL1. PMID 10970790.
- tiglyl-CoA [mitochondria] ⇌ tiglyl-CoA [cytosol]. Transport of 2-Methylcrotonoyl Coenzyme A into Cytosol, encoded by DBI. PMID 20511713, 11859412, 16908521, 8001684.
- (R)-3-hydroxybutanoyl-CoA [mitochondria] ⇌ (R)-3-hydroxybutanoyl-CoA [cytosol]. Transport of (R)-3-Hydroxybutanoyl Coenzyme A into Cytosol, encoded by DBI. PMID 20511713, 11859412, 16908521, 8001684.
- Decenoyl Carnitine [cytosol] → Decenoyl Carnitine [extracellular]. Transport of Decenoyl Carnitine into Extra Cellular Space, no gene assigned. PMID 19720082. Closed in the default model.
- O-butanoylcarnitine [cytosol] → O-butanoylcarnitine [extracellular]. Transport of Butyryl Carnitine into the Extra Cellular Space (EC 1.1.1.62), no gene assigned. PMID 19720082. Closed in the default model.
- Octenoyl Carnitine [cytosol] → Octenoyl Carnitine [extracellular]. Transport of Octenoyl Carnitine into the Extra Cellular Space, no gene assigned. PMID 12828998. Closed in the default model.
- L-octanoylcarnitine [cytosol] → L-octanoylcarnitine [extracellular]. Transport of Octanoyl Carnitine into the Extra Cellular Space, no gene assigned. PMID 19720082.
- decanoic acid [cytosol] ⇌ decanoic acid [endoplasmic reticulum]. Transport of Decanoate (N-C10:0) into the E.R. by Diffusion, no gene assigned. PMID 20086080, 16829065, 19801636, 10446294.
- H+ + NADPH + O2 + decanoic acid → H2O + NADP+ + W-Hydroxydecanoicacid in the endoplasmic reticulum. Fatty Acid Omega Oxidation (Mc10->W-Ohmc10), Endoplasmatic Reticulum, encoded by CYP4F2 and CYP4F3.
- W-Hydroxydecanoicacid [endoplasmic reticulum] ⇌ W-Hydroxydecanoicacid [cytosol]. Transport of W-Hydroxydecanoic Acid by Diffusion, no gene assigned. PMID 10331655, 11478366.
- H2O + 2 NAD+ + W-Hydroxydecanoicacid → 3 H+ + 2 NADH + Sebacicacid in the cytosol. Fatty Acid Omega Oxidation (W-Ohmc10->Dc10), encoded by ALDH3A2 and ADH5.
- ATP + CoA + Sebacicacid → AMP + PPi + Sebacoyl Coenzyme A in the cytosol. Activation of Sebacic Acidd, no gene assigned. PMID 16103133.
- Dodecenoyl Carnitine [cytosol] → Dodecenoyl Carnitine [extracellular]. Transport of Dodecenoyl Carnitine into Extra Cellular Space, no gene assigned. PMID 20026021. Closed in the default model.
- Decadienoyl Carnitine [cytosol] → Decadienoyl Carnitine [extracellular]. Transport of Decadienoyl Carnitine into the Extra Cellular Space, no gene assigned. PMID 21215187. Closed in the default model.
- ATP [cytosol] + cis-erucic acid [extracellular] + CoA [cytosol] → AMP [cytosol] + PPi [cytosol] + 13-Docosenoyl Coenzyme A [cytosol]. Absorption Or Uptake of 13-Docosenoic Acid into Cells, encoded by SLC27A5 or SLC27A6 or SLC27A1 or SLC27A2 or SLC27A3 or SLC27A4. PMID 16868315, 17901542, 16357361, 17495600.
- behenic acid [cytosol] ⇌ behenic acid [endoplasmic reticulum]. Transport of Docosanoic Acid by Diffusion, no gene assigned. PMID 10331655, 11478365.
- behenic acid + 2 H+ + 3 NADPH + 3 O2 → 4 H2O + 3 NADP+ + Docosanedioicacid in the endoplasmic reticulum. Fatty Acid Omega Oxidation by Hydroxylases (C22->C22Dc), Endoplasmatic Reticulum, encoded by CYP4F2 and CYP4F3. PMID 15716582, 19783438. Closed in the default model.
- Docosanedioicacid [endoplasmic reticulum] → Docosanedioicacid [cytosol]. Transport of Docosanedioic Acid by Diffusion, no gene assigned. PMID 10331655, 11478366. Closed in the default model.
- Docosanedioicacid [cytosol] ⇌ Docosanedioicacid [extracellular]. Excretion of Docosanedioic Acid, no gene assigned. PMID 15716582.
- behenic acid + NADPH + O2 → H2O + NADP+ + W-Hydroxydocosanoicacid in the endoplasmic reticulum. Fatty Acid Omega Oxidation (C22->W-Ohc22), Endoplasmatic Reticulum, encoded by CYP4F2 and CYP4F3. PMID 15716582, 19783438.
- W-Hydroxydocosanoicacid [endoplasmic reticulum] ⇌ W-Hydroxydocosanoicacid [cytosol]. Transport of W-Hydroxydocosanoic Acid by Diffusion, no gene assigned. PMID 10331655, 11478366.
- H2O + 2 NAD+ + W-Hydroxydocosanoicacid → 2 H+ + 2 NADH + Docosanedioicacid in the cytosol. Fatty Acid Omega Oxidation (W-Ohc22->C22Dc), encoded by ALDH3A2 and ADH5. PMID 15716582.
- (2E)-decenoyl-CoA + CoA + H2O + NAD+ → acetyl-CoA + H+ + NADH + octanoyl-CoA in the peroxisome. Fatty Acid Beta Oxidation (C10:1->C8:0), Peroxisomal, encoded by ACAA1 and EHHADH and HSD17B4. PMID 20558530.
- (2E)-dodecenoyl-CoA + CoA + H2O + NAD+ → acetyl-CoA + decanoyl-CoA + H+ + NADH in the peroxisome. Fatty Acid Beta Xoidation (C12:1->C10), Peroxisomal, encoded by ACAA1 and EHHADH and HSD17B4. PMID 10709653, 11296696, 11330072, 16766224.
- 2-hydroxyphytanoyl-CoA + H2O + NADP+ → formyl-CoA + 2 H+ + NADPH + pristanic acid in the peroxisome. Fatty Acid Alpha Oxidation (2-Hydroxyphytanoyl Coenzyme A) (NADP), Peroxisomal, encoded by ALDH3A2 and HACL1. PMID 11356164, 8144536.
- 2-hydroxyphytanoyl-CoA + H2O + NAD+ → formyl-CoA + 2 H+ + NADH + pristanic acid in the peroxisome. Fatty Acid Alpha Oxidation (2-Hydroxyphytanoyl Coenzyme A) (NAD), Peroxisomal, encoded by ALDH3A2 and HACL1. PMID 11591435.
- H+ + NADPH + O2 + palmitate → H2O + NADP+ + 16-hydroxyhexadecanoic acid in the endoplasmic reticulum. Fatty Acid Omega Oxidation (C16->W-Ohc16), Endoplasmatic Reticulum, encoded by CYP4F2 and CYP4F3. PMID 4703570, 9827430, 15060085. Closed in the default model.
- 16-hydroxyhexadecanoic acid [endoplasmic reticulum] → 16-hydroxyhexadecanoic acid [cytosol]. Transport of W-Hydroxypalmitic Acid by Diffusion, no gene assigned. PMID 10331655, 11478366. Closed in the default model.
- 16-hydroxyhexadecanoic acid + H2O + 2 NAD+ → 3 H+ + 2 NADH + Hexadecanediocacid in the cytosol. Fatty Acid Omega Oxidation (W-Ohc16->C16Dc), encoded by ALDH3A2 and ADH5. PMID 15060085, 4062873.
- Hexadecanediocacid [cytosol] ⇌ Hexadecanediocacid [endoplasmic reticulum]. Transport of Hexadecanedioc Acid by Diffusion, no gene assigned. PMID 10331655, 11478366.
- ATP + CoA + Hexadecanediocacid → AMP + PPi + Hexadecanedioyl Coenzyme A in the endoplasmic reticulum. Fatty Acid Activation (C16Dc), Endoplasmatic Reticulum, encoded by ACSL5. PMID 15060085, 4062873.
- Hexadecanedioyl Coenzyme A [endoplasmic reticulum] ⇌ Hexadecanedioyl Coenzyme A [cytosol]. Transport of Hexadecanedioyl Coa, encoded by DBI. PMID 20511713, 11859412, 16908521, 8001684.
- Hexadecanedioyl Coenzyme A [endoplasmic reticulum] → Hexadecanedioyl Coenzyme A [peroxisome]. Transport of Hexadecanedioyl Coa, encoded by DBI. PMID 20511713, 11859412, 16908521, 8001684.
- CoA + H2O + NAD+ + O2 + Hexadecanedioyl Coenzyme A → acetyl-CoA + H+ + H2O2 + NADH + Tetradecanedioyl Coenzyme A in the peroxisome. Fatty Acid Beta Oxidation (C16Dc->C14Dc), Peroxisomal, encoded by ACAA1 and EHHADH and HSD17B4 and ACOX1. PMID 15060085, 9827430.
- CoA + H2O + NAD+ + O2 + Tetradecanedioyl Coenzyme A → acetyl-CoA + H+ + H2O2 + NADH + Dodecanedioyl Coenzyme A in the peroxisome. Fatty Acid Beta Oxidation (C14Dc->C12Dc), Peroxisomal, encoded by ACAA1 and EHHADH and HSD17B4 and ACOX1. PMID 15060085, 9827430, 12651823.
- H2O + Dodecanedioyl Coenzyme A → CoA + H+ + Dodecanedioic Acid in the peroxisome. Thioesterification of Dodecanedioyl Coenzyme A for Release into Cytosol, encoded by ACOT8. PMID 15007068, 18538142, 16141203.
- Dodecanedioic Acid [peroxisome] ⇌ Dodecanedioic Acid [cytosol]. Transport of Dodecanedioic Acid by Diffusion, no gene assigned. PMID 20086080, 16829065, 19801636, 10446294.
- ATP + CoA + Dodecanedioic Acid → AMP + PPi + Dodecanedioyl Coenzyme A in the cytosol. Activation of Dodecanedioic Acid, no gene assigned. PMID 16103133.
- CoA + H2O + NAD+ + O2 + Dodecanedioyl Coenzyme A → acetyl-CoA + H+ + H2O2 + NADH + Sebacoyl Coenzyme A in the peroxisome. Fatty Acid Beta Oxidation (C12Dc->C10Dc), Peroxisomal, encoded by ACAA1 and EHHADH and HSD17B4 and ACOX1. PMID 15060085, 9827430, 20543534.
- CoA + H2O + NAD+ + O2 + Sebacoyl Coenzyme A → acetyl-CoA + H+ + H2O2 + NADH + Suberyl Coenzyme A in the peroxisome. Fatty Acid Beta Oxidation (C10Dc->C8Dc), encoded by ACAA1 and EHHADH and HSD17B4 and ACOX1. PMID 15060085, 9827430. Closed in the default model.
- CoA + H2O + NAD+ + O2 + Suberyl Coenzyme A → acetyl-CoA + H+ + H2O2 + NADH + Adipoyl Coenzyme A in the peroxisome. Fatty Acid Beta Oxidation (C8Dc->C6Dc), Peroxisomal, encoded by ACAA1 and EHHADH and HSD17B4 and ACOX1. PMID 15060085, 9827430. Closed in the default model.
- L-carnitine + Adipoyl Coenzyme A ⇌ CoA + Adipoyl Carnitine in the peroxisome. Production of Adipoyl Carnitine, encoded by CROT. PMID 15060085, 18264800, 20560540.
- H2O + Adipoyl Coenzyme A → CoA + H+ + Adipic Acid in the peroxisome. Thioesterification of Adipoyl Coenzyme A for Release into Cytosol, encoded by ACOT8. PMID 15007068, 18538142, 16141203.
- Adipic Acid [peroxisome] ⇌ Adipic Acid [cytosol]. Transport into Cytosol (Diffusion), no gene assigned. PMID 20086080, 16829065, 19801636, 10446294.
- ATP + CoA + Adipic Acid → AMP + PPi + Adipoyl Coenzyme A in the cytosol. Activation of Adipic Acid for Formation of Adipoyl Carnitine, no gene assigned. PMID 16103133.
- CoA + H2O + NAD+ + O2 + Adipoyl Coenzyme A → acetyl-CoA + H+ + H2O2 + NADH + succinyl-CoA in the peroxisome. Fatty Acid Beta Oxidation (C6Dc->C4Dc), Peroxisomal, encoded by ACAA1 and EHHADH and HSD17B4 and ACOX1. PMID 15060085, 9827430. Closed in the default model.
- L-carnitine + succinyl-CoA ⇌ CoA + Succinyl Carnitine in the peroxisome. Production of Succinyl Carnitine, encoded by CROT. PMID 15060085, 18264800, 20560540.
- H2O + succinyl-CoA → CoA + H+ + succinate in the peroxisome. Thioesterification of Succinyl Coenzyme A for Release into Cytosol, encoded by ACOT8 or ACOT4. PMID 15007068, 18538142, 16141203.
- H2O + O2 + Adipoyl Coenzyme A → H2O2 + 3-Hydroxy-Adipoyl Coenzyme A in the peroxisome. Formation of 3-Hydroxy-Adipoyl Coa (EC 1.3.3.6, 4.2.1.17), encoded by (EHHADH and ACOX1) or (ECH1 and ACOX1). PMID 2739576.
- H2O + 3-Hydroxy-Adipoyl Coenzyme A → CoA + H+ + 3-Hydroxy-Adipate in the peroxisome. Formation of 3-Hydroxy-Adipate, no gene assigned. PMID 2739576.
- H2O + Suberyl Coenzyme A → CoA + H+ + Suberic Acid in the peroxisome. Thioesterification of Suberyl Coenzyme A for Release into Cytosol, encoded by ACOT8. PMID 15007068, 18538142, 16141203.
- Suberic Acid [peroxisome] ⇌ Suberic Acid [cytosol]. Transport of Suberic Acid into Cytosol (Diffusion), no gene assigned. PMID 20086080, 16829065, 19801636, 10446294.
- ATP + CoA + Suberic Acid → AMP + PPi + Suberyl Coenzyme A in the cytosol. Activation of Suberic Acid for Formation of Suberyl Carnitine, no gene assigned. PMID 16103133.
- L-carnitine + Suberyl Coenzyme A ⇌ CoA + Suberyl Carnitine in the peroxisome. Production of Suberyl Carnitine, encoded by CROT. PMID 15060085, 18264800, 20560540.
- H2O + O2 + Suberyl Coenzyme A → H2O2 + 3-Hydoxy-Suberyl Coenzyme A in the peroxisome. Formation of 3-Hydoxy-Suberyl Coa (EC 1.3.3.6, 4.2.1.17), encoded by (EHHADH and ACOX1) or (ECH1 and ACOX1).
- H2O + 3-Hydoxy-Suberyl Coenzyme A → CoA + H+ + 3-Hydoxy-Suberic Acid in the peroxisome. Formation of 3-Hydoxy-Suberic Acid, no gene assigned.
- L-carnitine + Sebacoyl Coenzyme A ⇌ CoA + Sebacoyl Carnitine in the peroxisome. Production of Sebacoyl Carnitine, encoded by CROT. PMID 15060085, 18264800, 20560540.
- H2O + Sebacoyl Coenzyme A → CoA + H+ + Sebacicacid in the peroxisome. Thioesterification of Sebacoylcoa for Release into Cytosol, encoded by ACOT8. PMID 15007068, 18538142, 16141203. Closed in the default model.
- Sebacicacid [peroxisome] → Sebacicacid [cytosol]. Transport of Sebacic Acid into Cytosol (Diffusion), no gene assigned. PMID 20086080, 16829065, 19801636, 10446294. Closed in the default model.
- H2O + O2 + Sebacoyl Coenzyme A → H2O2 + 3-Hydroxy-Sebacoyl Coenzyme A in the peroxisome. Formation of 3-Hydroxy-Sebacoyl Coa (EC 1.3.3.6, 4.2.1.17), encoded by (EHHADH and ACOX1) or (ECH1 and ACOX1). PMID 8295400, 14708889, 1444166.
- H2O + 3-Hydroxy-Sebacoyl Coenzyme A → CoA + H+ + 3-Hydroxy-Sebacic Acid in the peroxisome. Formation of 3-Hydroxy-Sebacic Acid, no gene assigned. PMID 8295400, 14708889, 1444166.
- L-carnitine + Dodecanedioyl Coenzyme A ⇌ CoA + Dodecanedioyl Carnitine in the peroxisome. Production of Dodecanedioyl Carnitine, encoded by CROT. PMID 15060085, 18264800, 20560540.
- CoA + FAD + H2O + heptadecanoyl-CoA + NAD+ → acetyl-CoA + FADH2 + H+ + NADH + pentadecanoyl-CoA in the mitochondria. Fatty Acid Beta Oxidation (C17->C15), Mitochondrial, encoded by ACADVL and HADHA and HADHB. PMID 18391478.
- 6 CoA + 6 FAD + 6 H2O + 6 NAD+ + pentadecanoyl-CoA → 6 acetyl-CoA + 6 FADH2 + 6 H+ + 6 NADH + propanoyl-CoA in the mitochondria. Beta Oxidation of Long Chain Fatty Acid (Odd Chain) (EC 1.3.99.3), encoded by ACADM or ACADS. PMID 2565344.
- CoA + FAD + H2O + NAD+ + pentadecanoyl-CoA → acetyl-CoA + FADH2 + H+ + NADH + Tridecanoyl Coenzyme A in the mitochondria. Fatty Acid Beta Oxidation (C15->C13), Mitochondrial, encoded by ACADVL and HADHA and HADHB. PMID 18391478.
- CoA + FAD + H2O + NAD+ + Tridecanoyl Coenzyme A → acetyl-CoA + FADH2 + H+ + NADH + Undecanoyl Coenzyme A in the mitochondria. Fatty Acid Beta Oxidation (C13->C11), Mitochondrial, encoded by ACADVL and HADHA and HADHB. PMID 18391478.
- CoA + FAD + H2O + NAD+ + Undecanoyl Coenzyme A → acetyl-CoA + FADH2 + H+ + NADH + Nonanoyl Coenzyme A in the mitochondria. Fatty Acid Beta Oxidation (C11->C9), Mitochondrial, encoded by ACADM and ECHS1 and HADH and ACAA2. PMID 18391478.
- CoA + FAD + H2O + NAD+ + Nonanoyl Coenzyme A → acetyl-CoA + FADH2 + H+ + NADH + Heptanoyl Coenzyme A in the mitochondria. Fatty Acid Beta Oxidation (C9->C7), Mitochondrial, encoded by ACADM and ECHS1 and HADH and ACAA2. PMID 18391478.
- CoA + FAD + H2O + NAD+ + Heptanoyl Coenzyme A → acetyl-CoA + FADH2 + H+ + NADH + Pentanoyl Coenzyme A in the mitochondria. Fatty Acid Beta Oxidation (C7->C5), Mitochondrial, encoded by ACADM and ECHS1 and HADH and ACAA2. PMID 18391478.
- CoA + FAD + H2O + NAD+ + Pentanoyl Coenzyme A → acetyl-CoA + FADH2 + H+ + NADH + propanoyl-CoA in the mitochondria. Fatty Acid Beta Oxidation (C5->C3), Mitochondrial, encoded by ACADS and ECHS1 and HADH and ACAA2. PMID 10200137.
- CoA + FAD + H2O + linoleoyl-CoA + NAD+ → acetyl-CoA + FADH2 + H+ + NADH + 7,10-Hexadecadienoyl Coenzyme A in the mitochondria. Fatty Acid Beta Oxidation (C18:2->C16:2), Mitochondrial, encoded by ACADVL and HADHA and HADHB.
- CoA + FAD + H2O + NAD+ + 7,10-Hexadecadienoyl Coenzyme A → acetyl-CoA + FADH2 + H+ + NADH + 5,8-Tetradecadienoyl Coenzyme A in the mitochondria. Fatty Acid Beta Oxidation (C16:2->C14:2), Mitochondrial, encoded by ACADVL and HADHA and HADHB. PMID 20195903, 20490924, 17143551.
- FAD + H2O + linoleoyl-CoA → FADH2 + 3-Hydroxyoctadecadienoyl Coenzyme A in the mitochondria. Fatty Acid Beta Oxidation (C18:2->C18:2Oh), Mitochondrial, encoded by ACADVL and HADHA. PMID 9510849.
- 3-Hydroxyoctadecadienoyl Coenzyme A [mitochondria] ⇌ 3-Hydroxyoctadecadienoyl Coenzyme A [cytosol]. Transport of 3-Hydroxyoctadecadienoyl Coenzyme A from Mitochondria into Cytosol, encoded by DBI. PMID 20511713, 11859412, 16908521, 8001684.
- (4Z,7Z,10Z,13Z,16Z)-docosapentaenoyl-CoA + FAD → FADH2 + 2,4,7,10,13,16-Docosahexenoyl Coenzyme A in the mitochondria. Fatty Acid Beta Oxidation (C22:5->C22:6), Mitochondrial, encoded by ACADVL. PMID 17374501.
- H+ + NADPH + 2,4,7,10,13,16-Docosahexenoyl Coenzyme A → NADP+ + 3,7,10,13,16-Docosapentenoyl Coenzyme A in the mitochondria. Fatty Acid Beta Oxidation (C22:6->C22:5), Mitochondrial, encoded by DECR1. PMID 7818482.
- 3,7,10,13,16-Docosapentenoyl Coenzyme A → 2,7,10,13,16-Docosapentenoyl Coenzyme A in the mitochondria. Isomerization (C22:5), Mitochondrial, encoded by ECI1. PMID 15351645.
- CoA + H2O + NAD+ + 2,7,10,13,16-Docosapentenoyl Coenzyme A → acetyl-CoA + H+ + NADH + 5,8,11,14-Eicosatetraenoyl Coenzyme A in the mitochondria. Fatty Acid Beta Oxidation (C22:5->C20:4), Mitochondrial, encoded by HADHA and HADHB. PMID 20195903, 20490924, 17143551.
- CoA + FAD + H2O + NAD+ + 5,8,11,14-Eicosatetraenoyl Coenzyme A → acetyl-CoA + FADH2 + H+ + NADH + 3,6,9,12-Octadecatetraenoyl Coenzyme A in the mitochondria. Fatty Acid Beta Oxidation (C20:4->C18:4), Mitochondrial, encoded by ACADVL and HADHA and HADHB. PMID 20195903, 20490924, 17143551.
- 3,6,9,12-Octadecatetraenoyl Coenzyme A → 2,6,9,12-Octadecatetraenoyl Coenzyme A in the mitochondria. Isomerization of (C18:4), Mitochondrial, encoded by ECI1. PMID 15351645.
- CoA + H2O + NAD+ + 2,6,9,12-Octadecatetraenoyl Coenzyme A → acetyl-CoA + H+ + NADH + 4,7,10-Hexadecatrienoyl Coenzyme A in the mitochondria. Fatty Acid Beta Oxidation (C18:4->C16:3), Mitochondrial, encoded by HADHA and HADHB. PMID 20195903, 20490924, 17143551.
- (4Z,7Z,10Z,13Z,16Z,19Z)-docosahexaenoyl-CoA + FAD → FADH2 + 2,4,7,10,13,16,19-Docosaheptenoyl Coenzyme A in the mitochondria. Fatty Acid Beta Oxidation (C22:6->C22:7), Mitochondrial, encoded by ACADVL. PMID 17374501.
- H+ + NADPH + 2,4,7,10,13,16,19-Docosaheptenoyl Coenzyme A → NADP+ + 3,7,10,13,16,19-Docosahexenoyl Coenzyme A in the mitochondria. Fatty Acid Beta Oxidation (C22:7->C22:6), Mitochondrial, encoded by DECR1. PMID 7818482.
- 3,7,10,13,16,19-Docosahexenoyl Coenzyme A → 2,7,10,13,16,19-Docosahexenoyl Coenzyme A in the mitochondria. Isomerization (C22:6), Mitochondrial, encoded by ECI1. PMID 15351645.
- CoA + H2O + NAD+ + 2,7,10,13,16,19-Docosahexenoyl Coenzyme A → acetyl-CoA + H+ + NADH + 5,8,11,14,17-Eicosapentenoyl Coenzyme A in the mitochondria. Fatty Acid Beta Oxidation (C22:6->C20:5), Mitochondrial, encoded by ACADVL and HADHA and HADHB. PMID 20195903, 20490924, 17143551.
- CoA + FAD + H2O + NAD+ + 5,8,11,14,17-Eicosapentenoyl Coenzyme A → acetyl-CoA + FADH2 + H+ + NADH + 3,6,9,12,15-Octadecapentenoyl Coenzyme A in the mitochondria. Fatty Acid Beta Oxidation (C20:5->C18:5), Mitochondrial, encoded by ACADVL and HADHA and HADHB. PMID 20195903, 20490924, 17143551.
- 3,6,9,12,15-Octadecapentenoyl Coenzyme A → 2,6,9,12,15-Octadecapentenoyl Coenzyme A in the mitochondria. Isomerization (C18:5), Mitochondrial, encoded by ECI1. PMID 15351645.
- CoA + H2O + NAD+ + 2,6,9,12,15-Octadecapentenoyl Coenzyme A → acetyl-CoA + H+ + NADH + 4,7,10,13-Hexadecatetraenoyl Coenzyme A in the mitochondria. Fatty Acid Beta Oxidation (C18:5->C16:4), Mitochondrial, encoded by ACADVL and HADHA and HADHB. PMID 20195903, 20490924, 17143551.
- H2O + 5,8,11,14,17-Eicosapentenoyl Coenzyme A → CoA + H+ + 5,8,11,14,17-Eicosapentenoic Acid in the mitochondria. Hydrolysis of 5, 8, 11, 14, 17-Eicosapentenoylcoa to 5, 8, 11, 14, 17-Eicosapentenoic Acid (EC 3.1.2.2), encoded by ACOT7 or ACOT8 or ACOT13 or ACOT2. PMID 11755680.
- (15Z)-tetracosenoyl-CoA + CoA + H2O + NAD+ + O2 → acetyl-CoA + H+ + H2O2 + NADH + 13-Docosenoyl Coenzyme A in the peroxisome. Fatty Acid Beta Oxidation (C24:1->C22:1), Peroxisomal, encoded by ACAA1 and EHHADH and HSD17B4 and ACOX1. PMID 20626744. Closed in the default model.
- CoA + H2O + NAD+ + O2 + 13-Docosenoyl Coenzyme A → acetyl-CoA + H+ + H2O2 + NADH + 11-Eicosenoyl Coenzyme A in the peroxisome. Fatty Acid Beta Oxidation (C22:1->C20:1), Peroxisomal, encoded by ACAA1 and EHHADH and HSD17B4 and ACOX1. PMID 20626744.
- CoA + H2O + NAD+ + O2 + 11-Eicosenoyl Coenzyme A → acetyl-CoA + H+ + H2O2 + NADH + 9-Octadecenoyl Coenzyme A in the peroxisome. Fatty Acid Beta Xoidation (C20:1->C18:1), Peroxisomal, encoded by ACAA1 and EHHADH and HSD17B4 and ACOX1. PMID 20626744, 3821403.
- CoA + H2O + NAD+ + O2 + 9-Octadecenoyl Coenzyme A → acetyl-CoA + H+ + H2O2 + NADH + 7-Hexadecenoyl Coenzyme A in the peroxisome. Fatty Acid Beta Xoidation (C18:1->C16:1), Peroxisomal, encoded by ACAA1 and EHHADH and HSD17B4 and ACOX1. PMID 10709653, 11296696, 11330072, 16766224, 3821403.
- CoA + H2O + NAD+ + O2 + 7-Hexadecenoyl Coenzyme A → acetyl-CoA + H+ + H2O2 + NADH + 5-Tetradecenoyl Coenzyme A in the peroxisome. Fatty Acid Beta Xoidation (C16:1->C14:1), Peroxisomal, encoded by ACAA1 and EHHADH and HSD17B4 and ACOX1. PMID 10709653, 11296696, 11330072, 16766224.
- CoA + H2O + NAD+ + O2 + 5-Tetradecenoyl Coenzyme A → (3Z)-dodecenoyl-CoA + acetyl-CoA + H+ + H2O2 + NADH in the peroxisome. Fatty Acid Beta Xoidation (C14:1->C12:1), Peroxisomal, encoded by ACAA1 and EHHADH and HSD17B4 and ACOX1. PMID 10709653, 11296696, 11330072, 16766224.
- 3-methylcrotonyl-CoA + H2O → 3-Hydroxyisovaleryl Coenzyme A in the mitochondria. Fatty Acid Beta Oxidation (C5->C5Oh), Mitochondrial, no gene assigned. PMID 8582058.
- 3-Hydroxyisovaleryl Coenzyme A [mitochondria] ⇌ 3-Hydroxyisovaleryl Coenzyme A [cytosol]. Transport of 3-Hydroxyisovalerylcoa from Mitochondria into the Cytosol, encoded by DBI. PMID 20511713, 11859412, 16908521, 8001684.
- (6Z,9Z)-octadecadienoyl-CoA + CoA + FAD + H2O + NAD+ → acetyl-CoA + FADH2 + H+ + NADH + Trans7,10-Hexadecadienoyl Coenzyme A in the mitochondria. Fatty Acid Beta Oxidation Trans (C18:2->C16:2), Mitochondrial, encoded by ACADVL and HADHA and HADHB. PMID 20195903, 20490924, 17143551.
- FAD + H2O + Trans7,10-Hexadecadienoyl Coenzyme A → FADH2 + 3-Hydroxy Trans7,10-Hexadecadienoyl Coenzyme A in the mitochondria. Fatty Acid Beta Oxidation (C16:2->C16:2Oh), Mitochondrial, encoded by ACADVL and HADHA. PMID 21281499.
- 3-Hydroxy Trans7,10-Hexadecadienoyl Coenzyme A [mitochondria] ⇌ 3-Hydroxy Trans7,10-Hexadecadienoyl Coenzyme A [cytosol]. Transport of 3-Hydroxy Trans7, 10-Hexadecadienoylcoa from Mitochondria into Cytosol, encoded by DBI. PMID 20511713, 11859412, 16908521, 8001684.
- CoA + FAD + H2O + NAD+ + Trans7,10-Hexadecadienoyl Coenzyme A → acetyl-CoA + FADH2 + H+ + NADH + Trans5,8Tetradecadienoyl Coenzyme A in the mitochondria. Fatty Acid Beta Oxidation Trans (C16:2->C14:2), Mitochondrial, encoded by ACADVL and HADHA and HADHB. PMID 20195903, 20490924, 17143551.
- FAD + H2O + Trans5,8Tetradecadienoyl Coenzyme A → FADH2 + 3-Hydroxy Trans5,8Tetradecadienoyl Coenzyme A in the mitochondria. Fatty Acid Beta Oxidation (C14:2->C14:2Oh), Mitochondrial, encoded by ACADVL and HADHA. PMID 21281499.
- 3-Hydroxy Trans5,8Tetradecadienoyl Coenzyme A [mitochondria] ⇌ 3-Hydroxy Trans5,8Tetradecadienoyl Coenzyme A [cytosol]. Transport of 3-Hydroxytetradeca Dienoyl Coenzyme A from Mitochondria into Cytosol, encoded by DBI. PMID 20511713, 11859412, 16908521, 8001684.
- CoA + FAD + H2O + NAD+ + Trans5,8Tetradecadienoyl Coenzyme A → acetyl-CoA + FADH2 + H+ + NADH + Trans3,6Dodecadienoyl Coenzyme A in the mitochondria. Fatty Acid Beta Oxidation Trans (C14:2->C12:2), Mitochondrial, encoded by ACADVL and HADHA and HADHB. PMID 20195903, 20490924, 17143551.
- Trans3,6Dodecadienoyl Coenzyme A → Trans2,6Dodecadienoyl Coenzyme A in the mitochondria. Isomerization Trans (C12:2), Mitochondrial, encoded by ECI1. PMID 15351645.
- CoA + H2O + NAD+ + Trans2,6Dodecadienoyl Coenzyme A → acetyl-CoA + H+ + NADH + Trans4Decenoyl Coenzyme A in the mitochondria. Fatty Acid Beta Oxidation Trans (C12:2->C10:1), Mitochondrial, encoded by ECHS1 and HADH and ACAA2. PMID 20195903, 20490924, 17143551.
- FAD + Trans4Decenoyl Coenzyme A → FADH2 + Cis2Trans4Decadienoyl Coenzyme A in the mitochondria. Fatty Acid Beta Oxidation Trans (C10:1->C10:2), Mitochondrial, encoded by ACADM. PMID 15337167.
- H+ + NADPH + Cis2Trans4Decadienoyl Coenzyme A → NADP+ + trans-3-decenoyl-CoA in the mitochondria. Fatty Acid Beta Oxidation Trans (C10:2->C10:1), Mitochondrial, encoded by DECR1. PMID 7818482.
- H2O + Trans7,10-Hexadecadienoyl Coenzyme A → CoA + H+ + 7Z,10Z-Hexadecadienoic Acid in the mitochondria. Hydrolysis of Trans7, 10-Hexadecadienoylcoa to 7Z, 10Z-Hexadecadienoic Acid (EC 3.1.2.2), encoded by ACOT7 or ACOT8 or ACOT13 or ACOT2. PMID 11755680.
- glutaryl-CoA [mitochondria] ⇌ glutaryl-CoA [cytosol]. Transport of Glutaryl Coenzyme A from Mitochondria into Cytosol, encoded by DBI. PMID 20511713, 11859412, 16908521, 8001684.
- isovaleryl-CoA [mitochondria] → isovaleryl-CoA [cytosol]. Transport of Isovaleryl Coenzyme A from Mitochondria into Cytosol, encoded by DBI. PMID 20511713, 11859412, 16908521, 8001684.
- ATP [cytosol] + cis-vaccenic acid [extracellular] + CoA [cytosol] → AMP [cytosol] + PPi [cytosol] + 11-Octadecenoyl Coenzyme A [cytosol]. Uptake of Vaccenic Acid, encoded by SLC27A5 or SLC27A6 or SLC27A1 or SLC27A2 or SLC27A3 or SLC27A4. PMID 16868315, 17901542, 16357361, 17495600. Closed in the default model.
- 3-Hydroxy-Octadecenoyl Carnitine [cytosol] → 3-Hydroxy-Octadecenoyl Carnitine [extracellular]. Transport of 3-Hydroxy-Octadecenoyl Carnitine into Extra Cellular Space, no gene assigned. PMID 19720082. Closed in the default model.
- ATP + CoA + succinate → AMP + PPi + succinyl-CoA in the cytosol. Activation of Succinate, no gene assigned. PMID 16103133. Closed in the default model.
- tetradecenoylcarnitine(5) [cytosol] → tetradecenoylcarnitine(5) [extracellular]. Transport of Myristoyl Carnitine into Extra Cellular Space, no gene assigned. PMID 19720082. Closed in the default model.
- Tetradecenoyl Carnitine [cytosol] → Tetradecenoyl Carnitine [extracellular]. Transport of Tetradecenoyl Carnitine into Extra Cellular Space, no gene assigned. PMID 19720082. Closed in the default model.
- (11Z,14Z)-eicosadienoyl-CoA + H2O → CoA + H+ + Cis,Cis-11,14-Eicosadienoic Acid in the cytosol. Acylcoa Hydrolase, Cis, Cis-11, 14-Eicosadienoyl Coenzyme A (EC 3.1.2.2), no gene assigned.
- H2O + hexanoyl-CoA → CoA + H+ + Hexanoate (N-C6:0) in the cytosol. Acylcoa Hydrolase, Cytosolic (EC 3.1.2.2), no gene assigned. Closed in the default model.
- H2O + Tetradecadienoyl Coenzyme A → CoA + H+ + Cia-5,8, Tetradecadienoic Acid in the cytosol. Hydrolysis of Tetradecadienoyl Coenzyme A to Cis-5, 8-Tetradecadienoic Acid (EC 3.1.2.2), no gene assigned.
- H2O + Tetradecenoyl Coenzyme A (N-C14:1) → (9E)-tetradecenoic acid + CoA + H+ in the cytosol. Hydrolysis of Fatty Acyl Coenzyme A (14:1), encoded by ACOT1.
- H2O + hexanoyl-CoA → CoA + H+ + hexanoic acid in the cytosol. Formation of Hexanoic Acid, no gene assigned. PMID 8371066. Closed in the default model.
- H+ + hexanoic acid + NADPH + O2 → H2O + NADP+ + 5-Hydroxyhexanoic Acid in the cytosol. Formation of 5-Hydroxy-Hexanoate, no gene assigned. PMID 8371066. Closed in the default model.
- H+ + NADPH + O2 + octanoic acid → H2O + NADP+ + 7-Hydroxy-Octanoate in the cytosol. Formation of 7-Hydroxy-Octanoate, no gene assigned. PMID 8799296, 2094705. Closed in the default model.
- butyryl-CoA + CO2 → H+ + Ethylmalonyl Coenzyme A in the cytosol. Formation of Ethylmalonyl Coa, no gene assigned. PMID 500826, 8283379, 22133302, 8725270. Closed in the default model.
- H2O + Ethylmalonyl Coenzyme A → CoA + H+ + Ethylmalonic Acid in the cytosol. Formation of Ethylmalonic Acid, no gene assigned. PMID 500826, 8283379, 22133302, 8725270. Closed in the default model.
- Ethylmalonyl Coenzyme A → Methyl-Succinyl Coenzyme A in the cytosol. Formation of Methyl-Succinyl Coa (EC 1.1.1.27), no gene assigned. PMID 8799296, 2094705. Closed in the default model.
- H2O + Methyl-Succinyl Coenzyme A → CoA + H+ + Methyl-Succinate in the cytosol. Formation of Methyl-Succinate, no gene assigned. PMID 8799296, 2094705. Closed in the default model.
- FAD + heptadecanoyl-CoA → FADH2 + Trans-Delta-2-Heptadecanoyl Coenzyme A in the mitochondria. Dehydrogenation of Heptadecanoyl Coa (EC 1.3.8.8), encoded by ACADL.
- H2O + Trans-Delta-2-Heptadecanoyl Coenzyme A → CoA + H+ + Trans-Delta-2-Heptadecanoic Acid in the mitochondria. Hydrolysis of Heptadecenoyl Coa (EC 3.1.2.2), encoded by ACOT7 or ACOT8 or ACOT13 or ACOT2. PMID 11755680.
- H2O + trans,cis,cis-2,11,14-eicosatrienoyl-CoA → CoA + H+ + Trans,Cis,Cis-2,11,14-Eicosatrienoic Acid in the cytosol. Hydrolysis of Trans, Cis, Cis-2, 11, 14-Eicosatrienoyl Coenzyme A to Trans, Cis, Cis-2, 11, 14-Eicosatrienoic Acid (EC 3.1.2.2), encoded by ACOT7 or ACOT13 or ACOT11 or ACOT1. PMID 11755680. Closed in the default model.
- FADH2 + Electron Transfer Flavoprotein Oxidized → FAD + Electron Transfer Flavoprotein Reduced in the mitochondria. Electron Transfer Flavoprotein, encoded by ETFB and ETFA. PMID 3170610, 7601336.
- ubiquinone + Electron Transfer Flavoprotein Reduced → ubiquinol + Electron Transfer Flavoprotein Oxidized in the mitochondria. Electron Transfer Flavoprotein-Ubiquinone Oxidoreductase (EC 1.5.5.1), encoded by ETFDH. PMID 10444348, 12049629.
- H2O + phytanoyl-CoA → CoA + H+ + Phytanate in the peroxisome. Peroxisomal Acyl Coenzyme A Thioesterase, encoded by ACOT2. PMID 10944470.
- ATP + CoA + Phytanate → AMP + phytanoyl-CoA + PPi in the peroxisome. Fatty Acid Activation (C16Br), Peroxisomal, encoded by SLC27A2. PMID 11591435.
Boundary reactions, extracellular, both ways: Cis,Cis-11,14-Eicosadienoic Acid.